Reactions with no subsystem in an organism or community that the file does not name
Subsystem of StdEciJO1366 (JBEI/edd), a genome-scale metabolic model of an organism or community that the file does not name. It holds 336 reactions and 1 gene.

1. DM_4CRSOL
   p-Cresol →  (cytosol)
   Genes: N.A.

2. DM_AACALD
   Aminoacetaldehyde →  (cytosol)
   Genes: N.A.

3. DM_MTHTHF
   (2R,4S)-2-methyl-2,3,3,4-tetrahydroxytetrahydrofuran →  (cytosol)
   Genes: N.A.

4. DM_OXAM
   Oxamate →  (cytosol)
   Genes: N.A.

5. DsbC:glutathione thiotransferase
   protein disulfide isomerase II (oxidized) + 2 Reduced glutathione → protein disulfide isomerase II (reduced) + Oxidized glutathione  (periplasm)
   Genes: N.A.

6. DsbD reductase
   fused thiol:disulfide interchange protein (oxidized) + Reduced thioredoxin → fused thiol:disulfide interchange protein (reduced) + Oxidized thioredoxin  (cytosol)
   Genes: N.A.

7. DsbG:glutathione thiotransferase
   periplasmic disulfide isomerase/thiol-disulphide oxidase (oxidized) + 2 Reduced glutathione → periplasmic disulfide isomerase/thiol-disulphide oxidase (reduced) + Oxidized glutathione  (periplasm)
   Genes: N.A.

8. EX_12ppd_R_e_
   (R)-Propane-1,2-diol →  (extracellular space)
   Genes: N.A.

9. EX_12ppd_S_e_
   (S)-Propane-1,2-diol →  (extracellular space)
   Genes: N.A.

10. EX_14glucan_e_
   1,4-alpha-D-glucan →  (extracellular space)
   Genes: N.A.

11. EX_15dap_e_
   1,5-Diaminopentane →  (extracellular space)
   Genes: N.A.

12. EX_23camp_e_
   2',3'-Cyclic AMP →  (extracellular space)
   Genes: N.A.

13. EX_23ccmp_e_
   2',3'-Cyclic CMP →  (extracellular space)
   Genes: N.A.

14. EX_23cgmp_e_
   2',3'-Cyclic GMP →  (extracellular space)
   Genes: N.A.

15. EX_23cump_e_
   2',3'-Cyclic UMP →  (extracellular space)
   Genes: N.A.

16. EX_23dappa_e_
   2,3-diaminopropionate →  (extracellular space)
   Genes: N.A.

17. EX_26dap_M_e_
   meso-2,6-Diaminoheptanedioate →  (extracellular space)
   Genes: N.A.

18. EX_2ddglcn_e_
   2-Dehydro-3-deoxy-D-gluconate →  (extracellular space)
   Genes: N.A.

19. EX_34dhpac_e_
   3,4-Dihydroxyphenylacetaldehyde →  (extracellular space)
   Genes: N.A.

20. EX_3amp_e_
   3'-AMP →  (extracellular space)
   Genes: N.A.

21. EX_3cmp_e_
   3'-cmp →  (extracellular space)
   Genes: N.A.

22. EX_3gmp_e_
   3'-GMP →  (extracellular space)
   Genes: N.A.

23. EX_3hcinnm_e_
   3-hydroxycinnamic acid →  (extracellular space)
   Genes: N.A.

24. EX_3hpp_e_
   3-Hydroxypropanoate →  (extracellular space)
   Genes: N.A.

25. EX_3hpppn_e_
   3-(3-hydroxy-phenyl)propionate →  (extracellular space)
   Genes: N.A.

26. EX_3ump_e_
   3'-UMP →  (extracellular space)
   Genes: N.A.

27. EX_4abut_e_
   4-Aminobutanoate →  (extracellular space)
   Genes: N.A.

28. EX_4hoxpacd_e_
   4-Hydroxyphenylacetaldehyde →  (extracellular space)
   Genes: N.A.

29. EX_5dglcn_e_
   5-Dehydro-D-gluconate →  (extracellular space)
   Genes: N.A.

30. EX_5mtr_e_
   5-Methylthio-D-ribose →  (extracellular space)
   Genes: N.A.

31. EX_LalaDgluMdapDala_e_
   L-alanine-D-glutamate-meso-2,6-diaminoheptanedioate-D-alanine →  (extracellular space)
   Genes: N.A.

32. EX_LalaDgluMdap_e_
   L-alanine-D-glutamate-meso-2,6-diaminoheptanedioate →  (extracellular space)
   Genes: N.A.

33. EX_LalaDglu_e_
   L-alanine-D-glutamate →  (extracellular space)
   Genes: N.A.

34. EX_LalaLglu_e_
   L-alanine-L-glutamate →  (extracellular space)
   Genes: N.A.

35. EX_ac_e_
   Acetate →  (extracellular space)
   Genes: N.A.

36. EX_acac_e_
   Acetoacetate →  (extracellular space)
   Genes: N.A.

37. EX_acald_e_
   Acetaldehyde →  (extracellular space)
   Genes: N.A.

38. EX_acgal1p_e_
   N-Acetyl-D-galactosamine 1-phosphate →  (extracellular space)
   Genes: N.A.

39. EX_acgal_e_
   N-Acetyl-D-galactosamine →  (extracellular space)
   Genes: N.A.

40. EX_acgam1p_e_
   N-Acetyl-D-glucosamine 1-phosphate →  (extracellular space)
   Genes: N.A.

41. EX_acgam_e_
   N-Acetyl-D-glucosamine →  (extracellular space)
   Genes: N.A.

42. EX_acmana_e_
   N-Acetyl-D-mannosamine →  (extracellular space)
   Genes: N.A.

43. EX_acmum_e_
   N-Acetylmuramate →  (extracellular space)
   Genes: N.A.

44. EX_acnam_e_
   N-Acetylneuraminate →  (extracellular space)
   Genes: N.A.

45. EX_acolipa_e_
   4-Amino-4-deoxy-L-arabinose modified core oligosaccharide lipid A →  (extracellular space)
   Genes: N.A.

46. EX_acser_e_
   O-Acetyl-L-serine →  (extracellular space)
   Genes: N.A.

47. EX_ade_e_
   Adenine →  (extracellular space)
   Genes: N.A.

48. EX_adn_e_
   Adenosine →  (extracellular space)
   Genes: N.A.

49. EX_adocbl_e_
   Adenosylcobalamin →  (extracellular space)
   Genes: N.A.

50. EX_ag_e_
   silver →  (extracellular space)
   Genes: N.A.

51. EX_agm_e_
   Agmatine →  (extracellular space)
   Genes: N.A.

52. EX_akg_e_
   2-Oxoglutarate →  (extracellular space)
   Genes: N.A.

53. EX_ala_B_e_
   beta-Alanine →  (extracellular space)
   Genes: N.A.

54. EX_ala_D_e_
   D-Alanine →  (extracellular space)
   Genes: N.A.

55. EX_ala_L_e_
   L-Alanine →  (extracellular space)
   Genes: N.A.

56. EX_alaala_e_
   D-Alanyl-D-alanine →  (extracellular space)
   Genes: N.A.

57. EX_all_D_e_
   D-Allose →  (extracellular space)
   Genes: N.A.

58. EX_alltn_e_
   Allantoin →  (extracellular space)
   Genes: N.A.

59. EX_amp_e_
   AMP →  (extracellular space)
   Genes: N.A.

60. EX_anhgm_e_
   N-Acetyl-D-glucosamine(anhydrous)N-Acetylmuramic acid →  (extracellular space)
   Genes: N.A.

61. EX_arab_L_e_
   L-Arabinose →  (extracellular space)
   Genes: N.A.

62. EX_arbt_e_
   Arbutin →  (extracellular space)
   Genes: N.A.

63. EX_arbtn_fe3_e_
   Aerobactin →  (extracellular space)
   Genes: N.A.

64. EX_arbtn_e_
   aerobactin minus Fe3 →  (extracellular space)
   Genes: N.A.

65. EX_arg_L_e_
   L-Arginine →  (extracellular space)
   Genes: N.A.

66. EX_ascb_L_e_
   L-Ascorbate →  (extracellular space)
   Genes: N.A.

67. EX_asn_L_e_
   L-Asparagine →  (extracellular space)
   Genes: N.A.

68. EX_aso3_e_
   arsenite →  (extracellular space)
   Genes: N.A.

69. EX_asp_L_e_
   L-Aspartate →  (extracellular space)
   Genes: N.A.

70. EX_btn_e_
   Biotin →  (extracellular space)
   Genes: N.A.

71. EX_but_e_
   Butyrate (n-C4:0) →  (extracellular space)
   Genes: N.A.

72. EX_butso3_e_
   butanesulfonate →  (extracellular space)
   Genes: N.A.

73. EX_ca2_e_
   Calcium ⇌  (extracellular space)
   Genes: N.A.

74. EX_cbi_e_
   Cobinamide →  (extracellular space)
   Genes: N.A.

75. EX_cbl1_e_
   Cob(I)alamin ⇌  (extracellular space)
   Genes: N.A.

76. EX_cd2_e_
   Cadmium →  (extracellular space)
   Genes: N.A.

77. EX_cgly_e_
   Cys-Gly →  (extracellular space)
   Genes: N.A.

78. EX_chol_e_
   Choline →  (extracellular space)
   Genes: N.A.

79. EX_chtbs_e_
   N,N'-diacetylchitobiose →  (extracellular space)
   Genes: N.A.

80. EX_cit_e_
   Citrate →  (extracellular space)
   Genes: N.A.

81. EX_cl_e_
   Chloride ⇌  (extracellular space)
   Genes: N.A.

82. EX_cm_e_
   Chloramphenicol →  (extracellular space)
   Genes: N.A.

83. EX_cmp_e_
   CMP →  (extracellular space)
   Genes: N.A.

84. EX_co2_e_
   CO2 ⇌  (extracellular space)
   Genes: N.A.

85. EX_cobalt2_e_
   Co2+ ⇌  (extracellular space)
   Genes: N.A.

86. EX_colipa_e_
   core oligosaccharide lipid A →  (extracellular space)
   Genes: N.A.

87. EX_colipap_e_
   core oligosaccharide lipid A diphosphate →  (extracellular space)
   Genes: N.A.

88. EX_cpgn_un_e_
   coprogen unloaded (no Fe(III)) →  (extracellular space)
   Genes: N.A.

89. EX_cpgn_e_
   coprogen →  (extracellular space)
   Genes: N.A.

90. EX_crn_D_e_
   D-Carnitine →  (extracellular space)
   Genes: N.A.

91. EX_crn_e_
   L-Carnitine →  (extracellular space)
   Genes: N.A.

92. EX_csn_e_
   Cytosine →  (extracellular space)
   Genes: N.A.

93. EX_cu2_e_
   Cu2+ ⇌  (extracellular space)
   Genes: N.A.

94. EX_cu_e_
   Cu+ →  (extracellular space)
   Genes: N.A.

95. EX_cyan_e_
   Hydrogen cyanide →  (extracellular space)
   Genes: N.A.

96. EX_cynt_e_
   Cyanate →  (extracellular space)
   Genes: N.A.

97. EX_cys_D_e_
   D-Cysteine →  (extracellular space)
   Genes: N.A.

98. EX_cys_L_e_
   L-Cysteine →  (extracellular space)
   Genes: N.A.

99. EX_cytd_e_
   Cytidine →  (extracellular space)
   Genes: N.A.

100. EX_dad_2_e_
   Deoxyadenosine →  (extracellular space)
   Genes: N.A.

101. EX_damp_e_
   dAMP →  (extracellular space)
   Genes: N.A.

102. EX_dca_e_
   Decanoate (n-C10:0) →  (extracellular space)
   Genes: N.A.

103. EX_dcmp_e_
   dCMP →  (extracellular space)
   Genes: N.A.

104. EX_dcyt_e_
   Deoxycytidine →  (extracellular space)
   Genes: N.A.

105. EX_ddca_e_
   Dodecanoate (n-C12:0) →  (extracellular space)
   Genes: N.A.

106. EX_dgmp_e_
   dGMP →  (extracellular space)
   Genes: N.A.

107. EX_dgsn_e_
   Deoxyguanosine →  (extracellular space)
   Genes: N.A.

108. EX_dha_e_
   Dihydroxyacetone →  (extracellular space)
   Genes: N.A.

109. EX_dimp_e_
   dIMP →  (extracellular space)
   Genes: N.A.

110. EX_din_e_
   Deoxyinosine →  (extracellular space)
   Genes: N.A.

111. EX_dms_e_
   Dimethyl sulfide →  (extracellular space)
   Genes: N.A.

112. EX_dmso_e_
   Dimethyl sulfoxide →  (extracellular space)
   Genes: N.A.

113. EX_dopa_e_
   Dopamine →  (extracellular space)
   Genes: N.A.

114. EX_doxrbcn_e_
   doxorubicin →  (extracellular space)
   Genes: N.A.

115. EX_dtmp_e_
   dTMP →  (extracellular space)
   Genes: N.A.

116. EX_dump_e_
   dUMP →  (extracellular space)
   Genes: N.A.

117. EX_duri_e_
   Deoxyuridine →  (extracellular space)
   Genes: N.A.

118. EX_eca4colipa_e_
   (enterobacterial common antigen)x4 core oligosaccharide lipid A →  (extracellular space)
   Genes: N.A.

119. EX_enlipa_e_
   phosphoethanolamine KDO(2)-lipid (A) →  (extracellular space)
   Genes: N.A.

120. EX_enter_e_
   Enterochelin →  (extracellular space)
   Genes: N.A.

121. EX_etha_e_
   Ethanolamine →  (extracellular space)
   Genes: N.A.

122. EX_ethso3_e_
   ethanesulfonate →  (extracellular space)
   Genes: N.A.

123. EX_etoh_e_
   Ethanol →  (extracellular space)
   Genes: N.A.

124. EX_f6p_e_
   D-Fructose 6-phosphate →  (extracellular space)
   Genes: N.A.

125. EX_fald_e_
   Formaldehyde →  (extracellular space)
   Genes: N.A.

126. EX_fe2_e_
   Fe2+ ⇌  (extracellular space)
   Genes: N.A.

127. EX_fe3_e_
   Fe3+ ⇌  (extracellular space)
   Genes: N.A.

128. EX_fe3dcit_e_
   Fe(III)dicitrate →  (extracellular space)
   Genes: N.A.

129. EX_fe3dhbzs_e_
   ferric 2,3-dihydroxybenzoylserine →  (extracellular space)
   Genes: N.A.

130. EX_fe3hox_un_e_
   Fe(III)hydoxamate, unloaded →  (extracellular space)
   Genes: N.A.

131. EX_fe3hox_e_
   Fe(III)hydroxamate →  (extracellular space)
   Genes: N.A.

132. EX_fecrm_un_e_
   Ferrichrome minus Fe(III) →  (extracellular space)
   Genes: N.A.

133. EX_fecrm_e_
   Ferrichrome →  (extracellular space)
   Genes: N.A.

134. EX_feenter_e_
   Fe-enterobactin →  (extracellular space)
   Genes: N.A.

135. EX_feoxam_un_e_
   ferroxamine minus Fe(3) →  (extracellular space)
   Genes: N.A.

136. EX_feoxam_e_
   ferroxamine →  (extracellular space)
   Genes: N.A.

137. EX_for_e_
   Formate →  (extracellular space)
   Genes: N.A.

138. EX_fru_e_
   D-Fructose →  (extracellular space)
   Genes: N.A.

139. EX_frulys_e_
   fructoselysine →  (extracellular space)
   Genes: N.A.

140. EX_fruur_e_
   D-Fructuronate →  (extracellular space)
   Genes: N.A.

141. EX_fuc_L_e_
   L-Fucose →  (extracellular space)
   Genes: N.A.

142. EX_fum_e_
   Fumarate →  (extracellular space)
   Genes: N.A.

143. EX_fusa_e_
   fusidic acid →  (extracellular space)
   Genes: N.A.

144. EX_g1p_e_
   D-Glucose 1-phosphate →  (extracellular space)
   Genes: N.A.

145. EX_g3pc_e_
   sn-Glycero-3-phosphocholine →  (extracellular space)
   Genes: N.A.

146. EX_g3pe_e_
   sn-Glycero-3-phosphoethanolamine →  (extracellular space)
   Genes: N.A.

147. EX_g3pg_e_
   Glycerophosphoglycerol →  (extracellular space)
   Genes: N.A.

148. EX_g3pi_e_
   sn-Glycero-3-phospho-1-inositol →  (extracellular space)
   Genes: N.A.

149. EX_g3ps_e_
   Glycerophosphoserine →  (extracellular space)
   Genes: N.A.

150. EX_g6p_e_
   D-Glucose 6-phosphate →  (extracellular space)
   Genes: N.A.

151. EX_gal1p_e_
   alpha-D-Galactose 1-phosphate →  (extracellular space)
   Genes: N.A.

152. EX_gal_bD_e_
   beta D-Galactose →  (extracellular space)
   Genes: N.A.

153. EX_gal_e_
   D-Galactose →  (extracellular space)
   Genes: N.A.

154. EX_galct_D_e_
   D-Galactarate →  (extracellular space)
   Genes: N.A.

155. EX_galctn_D_e_
   D-Galactonate →  (extracellular space)
   Genes: N.A.

156. EX_galctn_L_e_
   L-Galactonate →  (extracellular space)
   Genes: N.A.

157. EX_galt_e_
   Galactitol →  (extracellular space)
   Genes: N.A.

158. EX_galur_e_
   D-Galacturonate →  (extracellular space)
   Genes: N.A.

159. EX_gam6p_e_
   D-Glucosamine 6-phosphate →  (extracellular space)
   Genes: N.A.

160. EX_gam_e_
   D-Glucosamine →  (extracellular space)
   Genes: N.A.

161. EX_gbbtn_e_
   gamma-butyrobetaine →  (extracellular space)
   Genes: N.A.

162. EX_gdp_e_
   GDP →  (extracellular space)
   Genes: N.A.

163. EX_glc_e_
   D-Glucose ⇌  (extracellular space)
   Genes: N.A.

164. EX_glcn_e_
   D-Gluconate →  (extracellular space)
   Genes: N.A.

165. EX_glcr_e_
   D-Glucarate →  (extracellular space)
   Genes: N.A.

166. EX_glcur1p_e_
   D-Glucuronate 1-phosphate →  (extracellular space)
   Genes: N.A.

167. EX_glcur_e_
   D-Glucuronate →  (extracellular space)
   Genes: N.A.

168. EX_gln_L_e_
   L-Glutamine →  (extracellular space)
   Genes: N.A.

169. EX_glu_L_e_
   L-Glutamate →  (extracellular space)
   Genes: N.A.

170. EX_gly_e_
   Glycine →  (extracellular space)
   Genes: N.A.

171. EX_glyald_e_
   D-Glyceraldehyde →  (extracellular space)
   Genes: N.A.

172. EX_glyb_e_
   Glycine betaine →  (extracellular space)
   Genes: N.A.

173. EX_glyc2p_e_
   Glycerol 2-phosphate →  (extracellular space)
   Genes: N.A.

174. EX_glyc3p_e_
   Glycerol 3-phosphate →  (extracellular space)
   Genes: N.A.

175. EX_glyc_R_e_
   (R)-Glycerate →  (extracellular space)
   Genes: N.A.

176. EX_glyc_e_
   Glycerol →  (extracellular space)
   Genes: N.A.

177. EX_glyclt_e_
   Glycolate →  (extracellular space)
   Genes: N.A.

178. EX_gmp_e_
   GMP →  (extracellular space)
   Genes: N.A.

179. EX_gsn_e_
   Guanosine →  (extracellular space)
   Genes: N.A.

180. EX_gthox_e_
   Oxidized glutathione →  (extracellular space)
   Genes: N.A.

181. EX_gthrd_e_
   Reduced glutathione →  (extracellular space)
   Genes: N.A.

182. EX_gtp_e_
   GTP →  (extracellular space)
   Genes: N.A.

183. EX_gua_e_
   Guanine →  (extracellular space)
   Genes: N.A.

184. EX_h2_e_
   H2 →  (extracellular space)
   Genes: N.A.

185. EX_h2o2_e_
   Hydrogen peroxide →  (extracellular space)
   Genes: N.A.

186. EX_h2o_e_
   H2O ⇌  (extracellular space)
   Genes: N.A.

187. EX_h2s_e_
   Hydrogen sulfide →  (extracellular space)
   Genes: N.A.

188. EX_h_e_
   H+ ⇌  (extracellular space)
   Genes: N.A.

189. EX_hacolipa_e_
   hepta-acylated core oligosaccharide lipid A (E. coli) →  (extracellular space)
   Genes: N.A.

190. EX_halipa_e_
   hepta-acylated KDO(2)-lipid (A) →  (extracellular space)
   Genes: N.A.

191. EX_hdca_e_
   Hexadecanoate (n-C16:0) →  (extracellular space)
   Genes: N.A.

192. EX_hdcea_e_
   Hexadecenoate (n-C16:1) →  (extracellular space)
   Genes: N.A.

193. EX_hg2_e_
   Hg2+ →  (extracellular space)
   Genes: N.A.

194. EX_his_L_e_
   L-Histidine →  (extracellular space)
   Genes: N.A.

195. EX_hom_L_e_
   L-Homoserine →  (extracellular space)
   Genes: N.A.

196. EX_hxa_e_
   Hexanoate (n-C6:0) →  (extracellular space)
   Genes: N.A.

197. EX_hxan_e_
   Hypoxanthine →  (extracellular space)
   Genes: N.A.

198. EX_idon_L_e_
   L-Idonate →  (extracellular space)
   Genes: N.A.

199. EX_ile_L_e_
   L-Isoleucine →  (extracellular space)
   Genes: N.A.

200. EX_imp_e_
   IMP →  (extracellular space)
   Genes: N.A.

201. EX_indole_e_
   Indole →  (extracellular space)
   Genes: N.A.

202. EX_inost_e_
   myo-Inositol →  (extracellular space)
   Genes: N.A.

203. EX_ins_e_
   Inosine →  (extracellular space)
   Genes: N.A.

204. EX_isetac_e_
   Isethionic acid →  (extracellular space)
   Genes: N.A.

205. EX_k_e_
   potassium ⇌  (extracellular space)
   Genes: N.A.

206. EX_kdo2lipid4_e_
   KDO(2)-lipid IV(A) →  (extracellular space)
   Genes: N.A.

207. EX_lac_D_e_
   D-Lactate →  (extracellular space)
   Genes: N.A.

208. EX_lac_L_e_
   L-Lactate →  (extracellular space)
   Genes: N.A.

209. EX_lcts_e_
   Lactose →  (extracellular space)
   Genes: N.A.

210. EX_leu_L_e_
   L-Leucine →  (extracellular space)
   Genes: N.A.

211. EX_lipa_e_
   KDO(2)-lipid (A) →  (extracellular space)
   Genes: N.A.

212. EX_lipa_cold_e_
   cold adapted KDO(2)-lipid (A) →  (extracellular space)
   Genes: N.A.

213. EX_lipoate_e_
   Lipoate →  (extracellular space)
   Genes: N.A.

214. EX_lys_L_e_
   L-Lysine →  (extracellular space)
   Genes: N.A.

215. EX_lyx_L_e_
   L-Lyxose →  (extracellular space)
   Genes: N.A.

216. EX_mal_D_e_
   D-Malate →  (extracellular space)
   Genes: N.A.

217. EX_mal_L_e_
   L-Malate →  (extracellular space)
   Genes: N.A.

218. EX_malt_e_
   Maltose →  (extracellular space)
   Genes: N.A.

219. EX_malthx_e_
   Maltohexaose →  (extracellular space)
   Genes: N.A.

220. EX_maltpt_e_
   Maltopentaose →  (extracellular space)
   Genes: N.A.

221. EX_malttr_e_
   Maltotriose →  (extracellular space)
   Genes: N.A.

222. EX_maltttr_e_
   Maltotetraose →  (extracellular space)
   Genes: N.A.

223. EX_man6p_e_
   D-Mannose 6-phosphate →  (extracellular space)
   Genes: N.A.

224. EX_man_e_
   D-Mannose →  (extracellular space)
   Genes: N.A.

225. EX_manglyc_e_
   2(alpha-D-Mannosyl)-D-glycerate →  (extracellular space)
   Genes: N.A.

226. EX_melib_e_
   Melibiose →  (extracellular space)
   Genes: N.A.

227. EX_meoh_e_
   Methanol →  (extracellular space)
   Genes: N.A.

228. EX_met_D_e_
   D-Methionine →  (extracellular space)
   Genes: N.A.

229. EX_met_L_e_
   L-Methionine →  (extracellular space)
   Genes: N.A.

230. EX_metsox_R_L_e_
   L-methionine-R-sulfoxide →  (extracellular space)
   Genes: N.A.

231. EX_metsox_S_L_e_
   L-Methionine Sulfoxide →  (extracellular space)
   Genes: N.A.

232. EX_mg2_e_
   magnesium ⇌  (extracellular space)
   Genes: N.A.

233. EX_mincyc_e_
   minocycline →  (extracellular space)
   Genes: N.A.

234. EX_minohp_e_
   myo-Inositol hexakisphosphate →  (extracellular space)
   Genes: N.A.

235. EX_mmet_e_
   S-Methyl-L-methionine →  (extracellular space)
   Genes: N.A.

236. EX_mn2_e_
   Mn2+ ⇌  (extracellular space)
   Genes: N.A.

237. EX_mnl_e_
   D-Mannitol →  (extracellular space)
   Genes: N.A.

238. EX_mobd_e_
   Molybdate ⇌  (extracellular space)
   Genes: N.A.

239. EX_mso3_e_
   methanesulfonate →  (extracellular space)
   Genes: N.A.

240. EX_n2o_e_
   Nitrous oxide →  (extracellular space)
   Genes: N.A.

241. EX_na1_e_
   Sodium ⇌  (extracellular space)
   Genes: N.A.

242. EX_nac_e_
   Nicotinate →  (extracellular space)
   Genes: N.A.

243. EX_nh4_e_
   Ammonium ⇌  (extracellular space)
   Genes: N.A.

244. EX_ni2_e_
   nickel ⇌  (extracellular space)
   Genes: N.A.

245. EX_nmn_e_
   NMN →  (extracellular space)
   Genes: N.A.

246. EX_no2_e_
   Nitrite →  (extracellular space)
   Genes: N.A.

247. EX_no3_e_
   Nitrate →  (extracellular space)
   Genes: N.A.

248. EX_no_e_
   Nitric oxide →  (extracellular space)
   Genes: N.A.

249. EX_novbcn_e_
   novobiocin →  (extracellular space)
   Genes: N.A.

250. EX_o16a4colipa_e_
   (O16 antigen)x4 core oligosaccharide lipid A →  (extracellular space)
   Genes: N.A.

251. EX_o2_e_
   O2 ⇌  (extracellular space)
   Genes: N.A.

252. EX_o2s_e_
   Superoxide anion →  (extracellular space)
   Genes: N.A.

253. EX_ocdca_e_
   octadecanoate (n-C18:0) →  (extracellular space)
   Genes: N.A.

254. EX_ocdcea_e_
   octadecenoate (n-C18:1) →  (extracellular space)
   Genes: N.A.

255. EX_octa_e_
   octanoate (n-C8:0) →  (extracellular space)
   Genes: N.A.

256. EX_orn_e_
   Ornithine →  (extracellular space)
   Genes: N.A.

257. EX_orot_e_
   Orotate →  (extracellular space)
   Genes: N.A.

258. EX_pacald_e_
   Phenylacetaldehyde →  (extracellular space)
   Genes: N.A.

259. EX_peamn_e_
   Phenethylamine →  (extracellular space)
   Genes: N.A.

260. EX_phe_L_e_
   L-Phenylalanine →  (extracellular space)
   Genes: N.A.

261. EX_pheme_e_
   Protoheme →  (extracellular space)
   Genes: N.A.

262. EX_pi_e_
   Phosphate ⇌  (extracellular space)
   Genes: N.A.

263. EX_pnto_R_e_
   (R)-Pantothenate →  (extracellular space)
   Genes: N.A.

264. EX_ppa_e_
   Propionate (n-C3:0) →  (extracellular space)
   Genes: N.A.

265. EX_ppal_e_
   Propanal →  (extracellular space)
   Genes: N.A.

266. EX_pppn_e_
   Phenylpropanoate →  (extracellular space)
   Genes: N.A.

267. EX_ppt_e_
   Phosphonate →  (extracellular space)
   Genes: N.A.

268. EX_pro_L_e_
   L-Proline →  (extracellular space)
   Genes: N.A.

269. EX_progly_e_
   L-Prolinylglycine →  (extracellular space)
   Genes: N.A.

270. EX_psclys_e_
   psicoselysine →  (extracellular space)
   Genes: N.A.

271. EX_pser_L_e_
   O-Phospho-L-serine →  (extracellular space)
   Genes: N.A.

272. EX_ptrc_e_
   Putrescine →  (extracellular space)
   Genes: N.A.

273. EX_pydam_e_
   Pyridoxamine →  (extracellular space)
   Genes: N.A.

274. EX_pydx_e_
   Pyridoxal →  (extracellular space)
   Genes: N.A.

275. EX_pydxn_e_
   Pyridoxine →  (extracellular space)
   Genes: N.A.

276. EX_pyr_e_
   Pyruvate →  (extracellular space)
   Genes: N.A.

277. EX_quin_e_
   Quinate →  (extracellular space)
   Genes: N.A.

278. EX_r5p_e_
   alpha-D-Ribose 5-phosphate →  (extracellular space)
   Genes: N.A.

279. EX_rfamp_e_
   rifampin →  (extracellular space)
   Genes: N.A.

280. EX_rib_D_e_
   D-Ribose →  (extracellular space)
   Genes: N.A.

281. EX_rmn_e_
   L-Rhamnose →  (extracellular space)
   Genes: N.A.

282. EX_sbt_D_e_
   D-Sorbitol →  (extracellular space)
   Genes: N.A.

283. EX_sel_e_
   Selenate ⇌  (extracellular space)
   Genes: N.A.

284. EX_ser_D_e_
   D-Serine →  (extracellular space)
   Genes: N.A.

285. EX_ser_L_e_
   L-Serine →  (extracellular space)
   Genes: N.A.

286. EX_skm_e_
   Shikimate →  (extracellular space)
   Genes: N.A.

287. EX_slnt_e_
   selenite ⇌  (extracellular space)
   Genes: N.A.

288. EX_so2_e_
   sulfur dioxide →  (extracellular space)
   Genes: N.A.

289. EX_so3_e_
   Sulfite →  (extracellular space)
   Genes: N.A.

290. EX_so4_e_
   Sulfate ⇌  (extracellular space)
   Genes: N.A.

291. EX_spmd_e_
   Spermidine →  (extracellular space)
   Genes: N.A.

292. EX_succ_e_
   Succinate →  (extracellular space)
   Genes: N.A.

293. EX_sucr_e_
   Sucrose →  (extracellular space)
   Genes: N.A.

294. EX_sulfac_e_
   sulfoacetate →  (extracellular space)
   Genes: N.A.

295. EX_tartr_D_e_
   D-tartrate →  (extracellular space)
   Genes: N.A.

296. EX_tartr_L_e_
   L-tartrate →  (extracellular space)
   Genes: N.A.

297. EX_taur_e_
   Taurine →  (extracellular space)
   Genes: N.A.

298. EX_tcynt_e_
   Thiocyanate →  (extracellular space)
   Genes: N.A.

299. EX_thm_e_
   Thiamin →  (extracellular space)
   Genes: N.A.

300. EX_thr_L_e_
   L-Threonine →  (extracellular space)
   Genes: N.A.

301. EX_thrp_e_
   L-Threonine O-3-phosphate →  (extracellular space)
   Genes: N.A.

302. EX_thym_e_
   Thymine →  (extracellular space)
   Genes: N.A.

303. EX_thymd_e_
   Thymidine →  (extracellular space)
   Genes: N.A.

304. EX_tma_e_
   trimethylamine →  (extracellular space)
   Genes: N.A.

305. EX_tmao_e_
   Trimethylamine N-oxide →  (extracellular space)
   Genes: N.A.

306. EX_tre_e_
   Trehalose →  (extracellular space)
   Genes: N.A.

307. EX_trp_L_e_
   L-Tryptophan →  (extracellular space)
   Genes: N.A.

308. EX_tsul_e_
   Thiosulfate →  (extracellular space)
   Genes: N.A.

309. EX_ttdca_e_
   tetradecanoate (n-C14:0) →  (extracellular space)
   Genes: N.A.

310. EX_ttdcea_e_
   tetradecenoate (n-C14:1) →  (extracellular space)
   Genes: N.A.

311. EX_ttrcyc_e_
   tetracycline →  (extracellular space)
   Genes: N.A.

312. EX_tungs_e_
   tungstate ⇌  (extracellular space)
   Genes: N.A.

313. EX_tym_e_
   Tyramine →  (extracellular space)
   Genes: N.A.

314. EX_tyr_L_e_
   L-Tyrosine →  (extracellular space)
   Genes: N.A.

315. EX_tyrp_e_
   Phosphotyrosine →  (extracellular space)
   Genes: N.A.

316. EX_uacgam_e_
   UDP-N-acetyl-D-glucosamine →  (extracellular space)
   Genes: N.A.

317. EX_udpacgal_e_
   UDP-N-acetyl-D-galactosamine →  (extracellular space)
   Genes: N.A.

318. EX_udpg_e_
   UDPglucose →  (extracellular space)
   Genes: N.A.

319. EX_udpgal_e_
   UDPgalactose →  (extracellular space)
   Genes: N.A.

320. EX_udpglcur_e_
   UDP-D-glucuronate →  (extracellular space)
   Genes: N.A.

321. EX_ump_e_
   UMP →  (extracellular space)
   Genes: N.A.

322. EX_ura_e_
   Uracil →  (extracellular space)
   Genes: N.A.

323. EX_urea_e_
   Urea →  (extracellular space)
   Genes: N.A.

324. EX_uri_e_
   Uridine →  (extracellular space)
   Genes: N.A.

325. EX_val_L_e_
   L-Valine →  (extracellular space)
   Genes: N.A.

326. EX_xan_e_
   Xanthine →  (extracellular space)
   Genes: N.A.

327. EX_xmp_e_
   Xanthosine 5'-phosphate →  (extracellular space)
   Genes: N.A.

328. EX_xtsn_e_
   Xanthosine →  (extracellular space)
   Genes: N.A.

329. EX_xyl_D_e_
   D-Xylose →  (extracellular space)
   Genes: N.A.

330. EX_xylu_L_e_
   L-Xylulose →  (extracellular space)
   Genes: N.A.

331. EX_zn2_e_
   Zinc ⇌  (extracellular space)
   Genes: N.A.

332. Ec_biomass_iJO1366_WT_53p95M
   0.000223 10-Formyltetrahydrofolate [cytosol] + 0.000223 2-Demethylmenaquinol 8 [cytosol] + 2.5e-05 [2Fe-2S] iron-sulfur cluster [cytosol] + 0.000248 [4Fe-4S] iron-sulfur cluster [cytosol] + 0.000223 5-Methyltetrahydrofolate [cytosol] + 0.000279 Acetyl-CoA [cytosol] + 0.000223 Adenosylcobalamin [cytosol] + 0.499149 L-Alanine [cytosol] + 0.000223 S-Adenosyl-L-methionine [cytosol] + 0.28742 L-Arginine [cytosol] + 0.234232 L-Asparagine [cytosol] + 0.234232 L-Aspartate [cytosol] + 54.12 ATP [cytosol] + 0.000116 bis-molybdopterin guanine dinucleotide [cytosol] + 2e-06 Biotin [cytosol] + 0.004952 Calcium [cytosol] + 0.000223 chorismate [cytosol] + 0.004952 Chloride [cytosol] + 0.000168 CoA [cytosol] + 2.4e-05 Co2+ [cytosol] + 0.129799 CTP [cytosol] + 0.000674 Cu2+ [cytosol] + 0.088988 L-Cysteine [cytosol] + 0.024805 dATP [cytosol] + 0.025612 dCTP [cytosol] + 0.025612 dGTP [cytosol] + 0.024805 dTTP [cytosol] + 0.000223 Enterochelin [cytosol] + 0.000223 FAD [cytosol] + 0.006388 Fe2+ [cytosol] + 0.007428 Fe3+ [cytosol] + 0.255712 L-Glutamine [cytosol] + 0.255712 L-Glutamate [cytosol] + 0.595297 Glycine [cytosol] + 0.154187 glycogen [cytosol] + 0.000223 Reduced glutathione [cytosol] + 0.209121 GTP [cytosol] + 48.7529 H2O [cytosol] + 0.000223 Heme O [cytosol] + 0.092056 L-Histidine [cytosol] + 0.282306 L-Isoleucine [cytosol] + 0.18569 potassium [cytosol] + 0.437778 L-Leucine [cytosol] + 3e-06 lipoate (protein bound) [cytosol] + 0.333448 L-Lysine [cytosol] + 3.1e-05 Malonyl-CoA [cytosol] + 0.149336 L-Methionine [cytosol] + 0.008253 magnesium [cytosol] + 0.000223 5,10-Methylenetetrahydrofolate [cytosol] + 0.000658 Mn2+ [cytosol] + 7e-06 Molybdate [cytosol] + 7e-06 molybdopterin cytosine dinucleotide [cytosol] + 7e-06 molybdopterin guanine dinucleotide [cytosol] + 0.000223 Menaquinol 8 [cytosol] + 0.001787 NAD+ [cytosol] + 4.5e-05 NADH [cytosol] + 0.000112 NADP+ [cytosol] + 0.000335 NADPH [cytosol] + 0.012379 Ammonium [cytosol] + 0.000307 nickel [cytosol] + 0.012366 phosphatidylethanolamine (dihexadecanoyl, n-C16:0) [cytosol] + 0.009618 phosphatidylethanolamine (dihexadec-9enoyl, n-C16:1) [cytosol] + 0.004957 phosphatidylethanolamine (dioctadec-11-enoyl, n-C18:1) [cytosol] + 0.005707 Phosphatidylglycerol (dihexadecanoyl, n-C16:0) [cytosol] + 0.004439 Phosphatidylglycerol (dihexadec-9-enoyl, n-C16:1) [cytosol] + 0.002288 Phosphatidylglycerol (dioctadec-11-enoyl, n-C18:1) [cytosol] + 0.180021 L-Phenylalanine [cytosol] + 0.000223 Protoheme [cytosol] + 0.214798 L-Proline [cytosol] + 0.03327 Putrescine [cytosol] + 0.000223 Pyridoxal 5'-phosphate [cytosol] + 0.000223 Ubiquinol-8 [cytosol] + 0.000223 Riboflavin [cytosol] + 0.209684 L-Serine [cytosol] + 0.000223 Siroheme [cytosol] + 0.004126 Sulfate [cytosol] + 0.006744 Spermidine [cytosol] + 9.8e-05 Succinyl-CoA [cytosol] + 0.000223 5,6,7,8-Tetrahydrofolate [cytosol] + 0.000223 Thiamine diphosphate [cytosol] + 0.246506 L-Threonine [cytosol] + 0.055234 L-Tryptophan [cytosol] + 0.133993 L-Tyrosine [cytosol] + 5.5e-05 Undecaprenyl diphosphate [cytosol] + 0.140101 UTP [cytosol] + 0.411184 L-Valine [cytosol] + 0.000324 Zinc [cytosol] + 0.008151 core oligosaccharide lipid A [extracellular space] + 0.002944 cardiolipin (tetrahexadecanoyl, n-C16:0) [periplasm] + 0.00229 cardiolipin (tetrahexadec-9-enoyl, n-C16:1) [periplasm] + 0.00118 cardiolipin (tetraoctadec-11-enoyl, n-C18:1) [periplasm] + 0.001345 two linked disacharide tripeptide murein units (uncrosslinked, middle of chain) [periplasm] + 0.000605 two disacharide linked murein units, tripeptide crosslinked tetrapeptide (A2pm->D-ala) (middle of chain) [periplasm] + 0.005381 two linked disacharide tetrapeptide murein units (uncrosslinked, middle of chain) [periplasm] + 0.005448 two disacharide linked murein units, tetrapeptide corsslinked tetrapeptide (A2pm->D-ala) (middle of chain) [periplasm] + 0.000673 three disacharide linked murein units (tetrapeptide crosslinked tetrapeptide (A2pm->D-ala) & tetrapeptide corsslinked tetrapeptide (A2pm->D-ala)) (middle of chain) [periplasm] + 0.031798 phosphatidylethanolamine (dihexadecanoyl, n-C16:0) [periplasm] + 0.024732 phosphatidylethanolamine (dihexadec-9enoyl, n-C16:1) [periplasm] + 0.012747 phosphatidylethanolamine (dioctadec-11-enoyl, n-C18:1) [periplasm] + 0.004892 Phosphatidylglycerol (dihexadecanoyl, n-C16:0) [periplasm] + 0.003805 Phosphatidylglycerol (dihexadec-9-enoyl, n-C16:1) [periplasm] + 0.001961 Phosphatidylglycerol (dioctadec-11-enoyl, n-C18:1) [periplasm] → 53.95 ADP [cytosol] + 53.95 H+ [cytosol] + 53.9459 Phosphate [cytosol] + 0.749831 Diphosphate [cytosol]
   Genes: N.A.

333. Ec_biomass_iJO1366_core_53p95M
   0.000223 10-Formyltetrahydrofolate [cytosol] + 2.6e-05 [2Fe-2S] iron-sulfur cluster [cytosol] + 0.000223 2-Octaprenyl-6-hydroxyphenol [cytosol] + 0.00026 [4Fe-4S] iron-sulfur cluster [cytosol] + 0.513689 L-Alanine [cytosol] + 0.000223 S-Adenosyl-L-methionine [cytosol] + 0.295792 L-Arginine [cytosol] + 0.241055 L-Asparagine [cytosol] + 0.241055 L-Aspartate [cytosol] + 54.1248 ATP [cytosol] + 0.000122 bis-molybdopterin guanine dinucleotide [cytosol] + 2e-06 Biotin [cytosol] + 0.005205 Calcium [cytosol] + 0.005205 Chloride [cytosol] + 0.000576 CoA [cytosol] + 2.5e-05 Co2+ [cytosol] + 0.133508 CTP [cytosol] + 0.000709 Cu2+ [cytosol] + 0.09158 L-Cysteine [cytosol] + 0.026166 dATP [cytosol] + 0.027017 dCTP [cytosol] + 0.027017 dGTP [cytosol] + 0.026166 dTTP [cytosol] + 0.000223 FAD [cytosol] + 0.006715 Fe2+ [cytosol] + 0.007808 Fe3+ [cytosol] + 0.26316 L-Glutamine [cytosol] + 0.26316 L-Glutamate [cytosol] + 0.612638 Glycine [cytosol] + 0.215096 GTP [cytosol] + 48.6015 H2O [cytosol] + 0.094738 L-Histidine [cytosol] + 0.290529 L-Isoleucine [cytosol] + 0.195193 potassium [cytosol] + 0.450531 L-Leucine [cytosol] + 0.343161 L-Lysine [cytosol] + 0.153686 L-Methionine [cytosol] + 0.008675 magnesium [cytosol] + 0.000223 5,10-Methylenetetrahydrofolate [cytosol] + 0.000691 Mn2+ [cytosol] + 7e-06 Molybdate [cytosol] + 0.001831 NAD+ [cytosol] + 0.000447 NADP+ [cytosol] + 0.013013 Ammonium [cytosol] + 0.000323 nickel [cytosol] + 0.017868 phosphatidylethanolamine (dihexadecanoyl, n-C16:0) [cytosol] + 0.054154 phosphatidylethanolamine (dihexadec-9enoyl, n-C16:1) [cytosol] + 0.185265 L-Phenylalanine [cytosol] + 0.000223 Protoheme [cytosol] + 0.221055 L-Proline [cytosol] + 0.000223 Pyridoxal 5'-phosphate [cytosol] + 0.000223 Riboflavin [cytosol] + 0.215792 L-Serine [cytosol] + 0.000223 Siroheme [cytosol] + 0.004338 Sulfate [cytosol] + 0.000223 5,6,7,8-Tetrahydrofolate [cytosol] + 0.000223 Thiamine diphosphate [cytosol] + 0.253687 L-Threonine [cytosol] + 0.056843 L-Tryptophan [cytosol] + 0.137896 L-Tyrosine [cytosol] + 5.5e-05 Undecaprenyl diphosphate [cytosol] + 0.144104 UTP [cytosol] + 0.423162 L-Valine [cytosol] + 0.000341 Zinc [cytosol] + 0.019456 KDO(2)-lipid IV(A) [extracellular space] + 0.013894 two disacharide linked murein units, pentapeptide crosslinked tetrapeptide (A2pm->D-ala) (middle of chain) [periplasm] + 0.045946 phosphatidylethanolamine (dihexadecanoyl, n-C16:0) [periplasm] + 0.02106 phosphatidylethanolamine (dihexadec-9enoyl, n-C16:1) [periplasm] → 53.95 ADP [cytosol] + 53.95 H+ [cytosol] + 53.9457 Phosphate [cytosol] + 0.773903 Diphosphate [cytosol]
   Genes: N.A.

334. Glutaredoxin reductase, EC 1.8.4.2
   glutaredoxin (oxidized) + 2 Reduced glutathione → glutaredoxin (reduced) + Oxidized glutathione  (cytosol)
   Genes: N.A.

335. Phosphonate hydrogenase
   H2O + Phosphonate → H2 + Phosphate  (periplasm)
   Genes: N.A.

336. Superoxide dismutase, EC 1.15.1.1
   2 H+ + 2 Superoxide anion → Hydrogen peroxide + O2  (periplasm)
   Genes: N.A. Closed in the default model.